Glycolysis / Gluconeogenesis;Carbon fixation in an organism or community that the file does not name
Subsystem of universe_draft (cdanielmachado/carveme), a genome-scale metabolic model of an organism or community that the file does not name. It holds 6 reactions.
The model file names no subsystems; reactions are grouped by the subsystem or pathway that their identifiers have in BiGG, VMH, KEGG or MetaCyc, so a group may be only a fragment of its pathway.

- 3-Phospho-D-glyceroyl phosphate + ADP <-> 3-Phospho-D-glycerate + ATP in the flagellum. Phosphoglycerate kinase, flagellar (EC 2.7.2.3), no gene assigned.
- 3-Phospho-D-glyceroyl phosphate + ADP <-> 3-Phospho-D-glycerate + ATP in the chloroplast. Phosphoglycerate kinase, chloroplast (EC 2.7.2.3), no gene assigned.
- ADP + 3-Phospho-D-glyceroyl phosphate <-> ATP + 3-Phospho-D-glycerate in the mitochondria. Phosphoglycerate kinase, mitochondrial (EC 2.7.2.3), no gene assigned.
- ADP + H+ + Phosphoenolpyruvate <-> ATP + Pyruvate in the flagellum. Pyruvate kinase, flagellar (EC 2.7.1.40), no gene assigned.
- ADP + H+ + Phosphoenolpyruvate <-> ATP + Pyruvate in the mitochondria. Pyruvate kinase, mitochondrial (EC 2.7.1.40), no gene assigned.
- Dihydroxyacetone phosphate <-> Glyceraldehyde 3-phosphate in the chloroplast. Triosephosphate isomerase (EC 5.3.1.1), no gene assigned.